A KEGG organism pathway
Organism: Exiguobacterium sp. AT1b (Prokaryotes > Bacteria > Bacilli > Exiguobacterium)
Derived from the reference map by orthology, which does not show that the pathway is active here.

## Reaction sequence 1
Step 1: GTP => 2,5-Diamino-6-(5-phospho-D-ribosylamino)pyrimidin-4(3H)-one. GTP + 4 H2O <=> Formate + 2,5-Diamino-6-(5-phospho-D-ribosylamino)pyrimidin-4(3H)-one + 2 Orthophosphate (R00425, EC 3.5.4.25). Catalysed by 3,4-dihydroxy 2-butanone 4-phosphate synthase / GTP cyclohydrolase II: EAT1b_1002.
Step 2: 2,5-Diamino-6-(5-phospho-D-ribosylamino)pyrimidin-4(3H)-one => 5-Amino-6-(5'-phosphoribosylamino)uracil. 2,5-Diamino-6-(5-phospho-D-ribosylamino)pyrimidin-4(3H)-one + H2O <=> 5-Amino-6-(5'-phosphoribosylamino)uracil + Ammonia (R03459, EC 3.5.4.26). Catalysed by diaminohydroxyphosphoribosylaminopyrimidine deaminase / 5-amino-6-(5-phosphoribosylamino)uracil reductase: EAT1b_1004.
Step 3: 5-Amino-6-(5'-phosphoribosylamino)uracil => 5-Amino-6-(5'-phospho-D-ribitylamino)uracil. 5-Amino-6-(5'-phospho-D-ribitylamino)uracil + NADP+ <=> 5-Amino-6-(5'-phosphoribosylamino)uracil + NADPH + H+ (R03458, EC 1.1.1.193). Catalysed by diaminohydroxyphosphoribosylaminopyrimidine deaminase / 5-amino-6-(5-phosphoribosylamino)uracil reductase: EAT1b_1004.
Step 4: 5-Amino-6-(5'-phospho-D-ribitylamino)uracil => 5-Amino-6-(1-D-ribitylamino)uracil. 5-Amino-6-(5'-phospho-D-ribitylamino)uracil + H2O <=> 5-Amino-6-(1-D-ribitylamino)uracil + Orthophosphate (R07280, EC 3.1.3.104). Catalysed by 5-amino-6-(5-phospho-D-ribitylamino)uracil phosphatase: EAT1b_2511.
Step 5: New starting compound: D-Ribulose 5-phosphate => L-3,4-Dihydroxybutan-2-one 4-phosphate. D-Ribulose 5-phosphate <=> L-3,4-Dihydroxybutan-2-one 4-phosphate + Formate (R07281, EC 4.1.99.12). Catalysed by 3,4-dihydroxy 2-butanone 4-phosphate synthase / GTP cyclohydrolase II: EAT1b_1002.
Step 6: 5-Amino-6-(1-D-ribitylamino)uracil + L-3,4-Dihydroxybutan-2-one 4-phosphate => 6,7-Dimethyl-8-(D-ribityl)lumazine. 5-Amino-6-(1-D-ribitylamino)uracil + L-3,4-Dihydroxybutan-2-one 4-phosphate <=> 6,7-Dimethyl-8-(D-ribityl)lumazine + 2 H2O + Orthophosphate (R04457, EC 2.5.1.78). Catalysed by 6,7-dimethyl-8-ribityllumazine synthase: EAT1b_1001.
Step 7: 6,7-Dimethyl-8-(D-ribityl)lumazine => Riboflavin. 2 6,7-Dimethyl-8-(D-ribityl)lumazine <=> Riboflavin + 5-Amino-6-(1-D-ribitylamino)uracil (R00066, EC 2.5.1.9). Catalysed by riboflavin synthase: EAT1b_1003.
Step 8: Riboflavin => FMN. ATP + Riboflavin <=> ADP + FMN (R00549, EC 2.7.1.26). Catalysed by riboflavin kinase / FMN adenylyltransferase: EAT1b_2959.
Step 9: FMN => FAD. ATP + FMN <=> Diphosphate + FAD (R00161, EC 2.7.7.2). Catalysed by riboflavin kinase / FMN adenylyltransferase: EAT1b_2959.

## Further reactions
  FMN => Reduced FMN. Reduced FMN + NADP+ <=> FMN + NADPH + H+ (R05706, EC 1.5.1.38). Catalysed by FMN reductase (NADPH): EAT1b_2527.
  Dimethylallyl diphosphate => Dimethylallyl phosphate. Dimethylallyl diphosphate + H2O <=> Dimethylallyl phosphate + Orthophosphate (R12896, EC 3.6.1.-). Catalysed by ADP-ribose diphosphatase: EAT1b_0457.
  Prenol => Dimethylallyl phosphate. Prenol + ATP <=> Dimethylallyl phosphate + ADP (R12897, EC 2.7.1.-). Catalysed by hydroxyethylthiazole kinase: EAT1b_1529.

Name of this pathway: Riboflavin metabolism - Exiguobacterium sp. AT1b
KEGG pathway eat00740
Class: Metabolism > Metabolism of cofactors and vitamins

## Modules complete in this genome
  Riboflavin biosynthesis, plants and bacteria, GTP => riboflavin/FMN/FAD (M00125)
